# Cysteine and methionine metabolism - Acinetobacter baumannii AB307-0294
KEGG pathway abb00270
Organism: Acinetobacter baumannii AB307-0294 (Prokaryotes > Bacteria > other Gammaproteobacteria > Acinetobacter)
The steps and any description are KEGG's general ones. This genome's genes are matched to them by orthology.
Class: Metabolism > Amino acid metabolism

Cysteine and methionine are sulfur-containing amino acids. Cysteine is synthesized from serine through different pathways in different organism groups. In bacteria and plants, cysteine is converted from serine (via acetylserine) by transfer of hydrogen sulfide. In animals, methionine-derived homocysteine is used as sulfur source and its condensation product with serine (cystathionine) is converted to cysteine. Cysteine is metabolized to pyruvate in multiple routes. Methionine is an essential amino acid, which animals cannot synthesize. In bacteria and plants, methionine is synthesized from aspartate. S-Adenosylmethionine (SAM), synthesized from methionine and ATP, is a methyl group donor in many important transfer reactions including DNA methylation for regulation of gene expression. SAM may also be used to regenerate methionine in the methionine salvage pathway.

Cysteine biosynthesis, serine => cysteine (module M00021, complete in this genome):
1. L-Serine <=> O-Acetyl-L-serine. L-Serine + Acetyl-CoA <=> O-Acetyl-L-serine + CoA (R00586, EC 2.3.1.30). Catalysed by serine O-acetyltransferase: cysE_1 (ABBFA_01999), cysE_2 (ABBFA_02051).
2. O-Acetyl-L-serine + Hydrogen sulfide => L-Cysteine. O-Acetyl-L-serine + Hydrogen sulfide <=> L-Cysteine + Acetate (R00897, EC 2.5.1.47). Catalysed by cysteine synthase: cysK (ABBFA_03314).

Methionine biosynthesis, aspartate => homoserine => methionine (module M00017, partly present):
1. L-Aspartate => 4-Phospho-L-aspartate. ATP + L-Aspartate <=> ADP + 4-Phospho-L-aspartate (R00480, EC 2.7.2.4). Catalysed by aspartate kinase: lysC (ABBFA_02372).
2. 4-Phospho-L-aspartate => L-Aspartate 4-semialdehyde. L-Aspartate 4-semialdehyde + Orthophosphate + NADP+ <=> 4-Phospho-L-aspartate + NADPH + H+ (R02291, EC 1.2.1.11). Catalysed by aspartate-semialdehyde dehydrogenase: asd (ABBFA_03081).
3. L-Aspartate 4-semialdehyde <=> L-Homoserine. L-Homoserine + NAD+ <=> L-Aspartate 4-semialdehyde + NADH + H+ (R01773, EC 1.1.1.3). Catalysed by homoserine dehydrogenase: hom_1 (ABBFA_01760), hom_2 (ABBFA_03266). Alternatively: L-Homoserine + NADP+ <=> L-Aspartate 4-semialdehyde + NADPH + H+ (R01775, EC 1.1.1.3). Catalysed by homoserine dehydrogenase: hom_1, hom_2.
4. L-Homoserine <=> O-Succinyl-L-homoserine. Succinyl-CoA + L-Homoserine <=> CoA + O-Succinyl-L-homoserine (R01777, EC 2.3.1.46). Catalysed by homoserine O-acetyltransferase/O-succinyltransferase: metX (ABBFA_03036).
5. O-Succinyl-L-homoserine => L-Cystathionine. Reaction R03260. No gene is listed for this step.
6. From the product of step 3: L-Homoserine => O-Phospho-L-homoserine. Reaction R01771. No gene is listed for this step.
7. O-Phospho-L-homoserine => L-Cystathionine. Reaction R13363. No gene is listed for this step.
8. L-Cystathionine => L-Homocysteine. L-Cystathionine + H2O <=> L-Homocysteine + Ammonia + Pyruvate (R01286, EC 4.4.1.13). Catalysed by cysteine-S-conjugate beta-lyase: metC (ABBFA_00430).
9. L-Homocysteine => L-Methionine. 5-Methyltetrahydrofolate + L-Homocysteine <=> Tetrahydrofolate + L-Methionine (R00946, EC 2.1.1.13). Catalysed by 5-methyltetrahydrofolate--homocysteine methyltransferase: metH (ABBFA_02615). Alternatively: 5-Methyltetrahydropteroyltri-L-glutamate + L-Homocysteine <=> Tetrahydropteroyltri-L-glutamate + L-Methionine (R04405, EC 2.1.1.14). Catalysed by 5-methyltetrahydropteroyltriglutamate--homocysteine methyltransferase: xecA1 (ABBFA_02855).

Methionine degradation (module M00035, partly present):
1. L-Methionine => S-Adenosyl-L-methionine. Orthophosphate + Diphosphate + S-Adenosyl-L-methionine <=> ATP + L-Methionine + H2O (R00177, EC 2.5.1.6). Catalysed by S-adenosylmethionine synthetase: metK (ABBFA_01934).
2. S-Adenosyl-L-methionine => S-Adenosyl-L-homocysteine. S-Adenosyl-L-methionine + DNA cytosine <=> S-Adenosyl-L-homocysteine + 5-Methylcytosine in DNA (R04858, EC 2.1.1.37). Catalysed by DNA (cytosine-5)-methyltransferase 1: ydiO (ABBFA_00082).
3. S-Adenosyl-L-homocysteine => L-Homocysteine. S-Adenosyl-L-homocysteine + H2O <=> Adenosine + L-Homocysteine (R00192, EC 3.13.2.1). Catalysed by adenosylhomocysteinase: ahcY (ABBFA_01091).
4. L-Serine + L-Homocysteine => L-Cystathionine. Reaction R01290. No gene is listed for this step.

Further reactions:
* 5'-Methylthioadenosine => 5-Methylthio-D-ribose. 5'-Methylthioadenosine + H2O <=> Adenine + 5-Methylthio-D-ribose (R01401, EC 3.2.2.9). Catalysed by adenosylhomocysteine nucleosidase: mtnN_1 (ABBFA_02806), mtnN_2 (ABBFA_03457).
* 5'-Methylthioadenosine => S-Methyl-5-thio-D-ribose 1-phosphate. 5'-Methylthioadenosine + Orthophosphate <=> Adenine + S-Methyl-5-thio-D-ribose 1-phosphate (R01402, EC 2.4.2.28). Catalysed by purine-nucleoside/S-methyl-5'-thioadenosine phosphorylase / adenosine deaminase: yfiH (ABBFA_02748).
* 4-Methylthio-2-oxobutanoic acid => L-Methionine. 4-Methylthio-2-oxobutanoic acid + L-Glutamate <=> L-Methionine + 2-Oxoglutarate (R07396, EC 2.6.1.57). Catalysed by aromatic-amino-acid transaminase: tyrB (ABBFA_03409).
* S-Adenosyl-L-homocysteine => S-Ribosyl-L-homocysteine. S-Adenosyl-L-homocysteine + H2O <=> S-Ribosyl-L-homocysteine + Adenine (R00194, EC 3.2.2.9). Catalysed by adenosylhomocysteine nucleosidase: mtnN_1, mtnN_2.
* Methanethiol => L-Methionine. O-Acetyl-L-homoserine + Methanethiol <=> L-Methionine + Acetate (R00651, EC 2.5.1.49). Catalysed by O-acetylhomoserine (thiol)-lyase: mdeA (ABBFA_00290).
* S-Adenosyl-L-methionine => N-Acyl-L-homoserine lactone + 5'-Methylthioadenosine. Acyl-[acyl-carrier protein] + S-Adenosyl-L-methionine <=> Acyl-carrier protein + 5'-Methylthioadenosine + N-Acyl-L-homoserine lactone (R08940, EC 2.3.1.184). Catalysed by acyl homoserine lactone synthase: lasI (ABBFA_03378).
* L-Homoserine => O-Acetyl-L-homoserine. Acetyl-CoA + L-Homoserine <=> CoA + O-Acetyl-L-homoserine (R01776, EC 2.3.1.31). Catalysed by homoserine O-acetyltransferase/O-succinyltransferase: metX.
* O-Acetyl-L-homoserine => L-Homocysteine. O-Acetyl-L-homoserine + Hydrogen sulfide <=> L-Homocysteine + Acetate (R01287, EC 2.5.1.49). Catalysed by O-acetylhomoserine (thiol)-lyase: mdeA.
* O-Acetyl-L-homoserine => L-Homocysteine. O-Acetyl-L-homoserine + Thiosulfate + Thioredoxin + H+ <=> L-Homocysteine + Sulfite + Thioredoxin disulfide + Acetate (R02026). Catalysed by O-acetylhomoserine (thiol)-lyase: mdeA.
* 2-Oxobutanoate <=> (S)-2-Aminobutanoate. (S)-2-Aminobutanoate + 2-Oxoglutarate <=> 2-Oxobutanoate + L-Glutamate (R10991, EC 2.6.1.42). Catalysed by branched-chain amino acid aminotransferase: ilvE (ABBFA_00560).
* (S)-2-Aminobutanoate => gamma-L-Glutamyl-L-2-aminobutyrate. ATP + L-Glutamate + (S)-2-Aminobutanoate <=> ADP + Orthophosphate + gamma-L-Glutamyl-L-2-aminobutyrate (R10993, EC 6.3.2.2). Catalysed by glutamate---cysteine ligase: gshA (ABBFA_00110).
* O-Succinyl-L-homoserine => L-Homocysteine. O-Succinyl-L-homoserine + Hydrogen sulfide <=> L-Homocysteine + Succinate (R01288, EC 2.5.1.-). Catalysed by O-succinylhomoserine sulfhydrylase: metZ (ABBFA_01790).
* L-Cysteine <=> Pyruvate. L-Cysteine + H2O <=> Hydrogen sulfide + Pyruvate + Ammonia (R00782, EC 4.4.1.13). Catalysed by cysteine-S-conjugate beta-lyase: metC.
* 3-Sulfino-L-alanine => 3-Sulfinylpyruvate. 3-Sulfino-L-alanine + 2-Oxoglutarate <=> 3-Sulfinylpyruvate + L-Glutamate (R02619, EC 2.6.1.1). Catalysed by aspartate aminotransferase: ABBFA_00928.
* Mercaptopyruvate => Pyruvate. Mercaptopyruvate + Thioredoxin <=> Hydrogen sulfide + Pyruvate + Thioredoxin disulfide (R03105, EC 2.8.1.2). Catalysed by thiosulfate/3-mercaptopyruvate sulfurtransferase: rhdA (ABBFA_00098).
* L-Cysteine <=> Mercaptopyruvate. L-Cysteine + 2-Oxoglutarate <=> Mercaptopyruvate + Glutamate (R00896, EC 2.6.1.1). Catalysed by aspartate aminotransferase: ABBFA_00928.
* L-Cysteate <=> 3-Sulfopyruvate. L-Cysteate + 2-Oxoglutarate <=> 3-Sulfopyruvate + L-Glutamate (R02433, EC 2.6.1.1). Catalysed by aspartate aminotransferase: ABBFA_00928.
* L-Cysteine <=> D-Cysteine (R00903, EC 5.1.1.10). Catalysed by amino-acid racemase: racX (ABBFA_01246).
* L-Cystine => Thiocysteine. L-Cystine + H2O <=> Pyruvate + Ammonia + Thiocysteine (R02408, EC 4.4.1.13). Catalysed by cysteine-S-conjugate beta-lyase: metC.
* L-Serine => Dehydroalanine. L-Serine <=> Dehydroalanine + H2O (R00590, EC 4.3.1.17). Catalysed by L-serine dehydratase: sdaA (ABBFA_02170).
* O-Phospho-L-serine <=> 3-Phosphonooxypyruvate. O-Phospho-L-serine + 2-Oxoglutarate <=> 3-Phosphonooxypyruvate + L-Glutamate (R04173, EC 2.6.1.52). Catalysed by phosphoserine aminotransferase: serC (ABBFA_00854).
* 3-Phosphonooxypyruvate <=> 3-Phospho-D-glycerate. 3-Phospho-D-glycerate + NAD+ <=> 3-Phosphonooxypyruvate + NADH + H+ (R01513, EC 1.1.1.95). Catalysed by D-3-phosphoglycerate dehydrogenase / 2-oxoglutarate reductase: serA (ABBFA_00360).
* O-Phospho-L-serine => L-Cysteine. O-Phospho-L-serine + Hydrogen sulfide <=> L-Cysteine + Orthophosphate (R07274, EC 2.5.1.47). Catalysed by cysteine synthase: cysK.
* O-Acetyl-L-serine => S-Sulfo-L-cysteine. O-Acetyl-L-serine + Thiosulfate <=> S-Sulfo-L-cysteine + Acetate (R03132, EC 2.5.1.144). Catalysed by S-sulfo-L-cysteine synthase (O-acetyl-L-serine-dependent): cysM (ABBFA_02959).
* (2R)-3-Sulfolactate <=> 3-Sulfopyruvate. (2R)-3-Sulfolactate + NAD+ <=> 3-Sulfopyruvate + NADH + H+ (R07136, EC 1.1.1.37). Catalysed by malate dehydrogenase: mdh_1 (ABBFA_00494).

Compounds on the reference map, across all species:
S-Adenosyl-L-methionine; S-Adenosyl-L-homocysteine; Pyruvate; L-Alanine; L-Aspartate; Glutathione; Sulfate; L-Serine; L-Methionine; Sulfite; L-Cysteine; 2-Oxobutanoate; L-Homocysteine; 5'-Methylthioadenosine; 3-Phospho-D-glycerate; L-Homoserine; Hydrogen sulfide; Methanethiol; L-Aspartate 4-semialdehyde; L-Cystine; L-Cysteate; 3-Sulfino-L-alanine; D-Cysteine; Mercaptopyruvate; O-Acetyl-L-serine; O-Phospho-L-serine; O-Acetyl-L-homoserine; O-Succinyl-L-homoserine; S-Adenosylmethioninamine; 4-Methylthio-2-oxobutanoic acid; 1-Aminocyclopropane-1-carboxylate; L-Homocystine; Thiocysteine; Dehydroalanine; L-Cystathionine; (S)-2-Aminobutanoate; L-Methionine S-oxide; 4-Phospho-L-aspartate; 5-Methylthio-D-ribose; N-Formylmethionine; 3-Phosphonooxypyruvate; S-Inosyl-L-homocysteine; S-Ribosyl-L-homocysteine; S-Methyl-5-thio-D-ribose 1-phosphate; S-Methyl-5-thio-D-ribulose 1-phosphate; Nicotianamine; Aminoacyl-L-methionine; S-Glutathionyl-L-cysteine; 3-Sulfinylpyruvate; 3-Sulfopyruvate; 3-Mercaptolactate; S-Sulfo-L-cysteine; Ethylene; 3-(Methylthio)propanoate; Sulfur dioxide; 1-Deoxy-D-xylulose 5-phosphate; HSO3-; (S)-3-Sulfolactate; (2R)-3-Sulfolactate; 1,2-Dihydroxy-5-(methylthio)pent-1-en-3-one; 2,3-Diketo-5-methylthiopentyl-1-phosphate; 2-Hydroxy-3-keto-5-methylthiopentenyl-1-phosphate; N-Acyl-L-homoserine lactone; 5'-S-Methyl-5'-thioinosine; gamma-L-Glutamyl-L-2-aminobutyrate; Ophthalmate; S-Methyl-1-thio-D-xylulose 5-phosphate

Modules complete in this genome:
* Cysteine biosynthesis, serine => cysteine (M00021)

Related pathways:
* Glycolysis / Gluconeogenesis; Alanine, aspartate and glutamate metabolism; Glycine, serine and threonine metabolism; Valine, leucine and isoleucine biosynthesis; Taurine and hypotaurine metabolism; Glutathione metabolism; Pyruvate metabolism; Propanoate metabolism; Pantothenate and CoA biosynthesis; Terpenoid backbone biosynthesis; Sulfur metabolism
